# Monobactam biosynthesis - Ketogulonicigenium vulgare WSH-001
KEGG pathway kvl00261
Organism: Ketogulonicigenium vulgare WSH-001 (Prokaryotes > Bacteria > Alphaproteobacteria > Ketogulonicigenium)
Genes are placed on KEGG's reference pathway by orthology. The organism may not use every step.
Class: Metabolism > Biosynthesis of other secondary metabolites

Monobactams are beta-lactam antibiotics containing a monocyclic beta-lactam nucleus, which is structurally different from penicillin and cephalosporin core structures with another fused ring. This diagram shows biosynthesis of nocardicin A, a naturally occurring monobactam, via the pentapeptide formed by condensation of L-4-hydroxyphenylglycine (L-pHPG), L-arginine and L-serine. Other naturally occurring monobactams are also shown but the biosynthetic pathway is not yet fully characterized. Sulfazecin and other 3-aminomonobactamic acid derivatives are derived from serine or threonine, and tabtoxinine-beta-lactam is a phytotoxin. Aztreonam, a synthetic monobactam originally isolated as SQ 26,180 from Chromobacterium violaceum, is the first clinically used monobactam.

## Reactions
  L-Aspartate => 4-Phospho-L-aspartate. ATP + L-Aspartate <=> ADP + 4-Phospho-L-aspartate (R00480, EC 2.7.2.4). Catalysed by aspartate kinase: KVU_2518.
  Sulfate => Adenylyl sulfate. ATP + Sulfate <=> Diphosphate + Adenylyl sulfate (R00529, EC 2.7.7.4). Catalysed by bifunctional enzyme CysN/CysC: KVU_1999; sulfate adenylyltransferase subunit 2: KVU_2000.
  Pyruvate + L-Aspartate 4-semialdehyde => (2S,4S)-4-Hydroxy-2,3,4,5-tetrahydrodipicolinate. L-Aspartate 4-semialdehyde + Pyruvate <=> (2S,4S)-4-Hydroxy-2,3,4,5-tetrahydrodipicolinate + H2O (R10147, EC 4.3.3.7). Catalysed by 4-hydroxy-tetrahydrodipicolinate synthase: dapA (KVU_0072).

## Other genes on the map
  asd (KVU_0030): Aspartate-semialdehyde dehydrogenase, USG-1 related protein [K00133; EC 1.2.1.11]
